Cell wall in an organism or community that the file does not name
Subsystem of ST32115_grampos_2022gapclosed (jeremymchacon/comets_protocols), a genome-scale metabolic model of an organism or community that the file does not name. It holds 8 reactions and 3 genes.
The model file names no subsystems; reactions are grouped by the subsystem or pathway that their identifiers have in BiGG, VMH, KEGG or MetaCyc, so a group may be only a fragment of its pathway.

- 2400 UDPglucose + 2400 CDPglycerol + Diglucosyl 1 2 diacylglycerol → 2400 CMP + 4800 H+ + 2400 UDP + Lipoteichoic acid n24 linked glucose substituted in the cytosol. Lipoteichoic acid synthesis  n24   linked  glucose substituted, no gene assigned.
- 2400 UDP-N-acetyl-D-glucosamine + 2400 CDPglycerol + Diglucosyl 1 2 diacylglycerol → 2400 CMP + 4800 H+ + 2400 UDP + Lipoteichoic acid n24 linked N acetyl D glucosamine in the cytosol. Lipoteichoic acid synthesis  n24   linked  N acetylglucosamine substituted, no gene assigned.
- 2400 D-Alanine + 2400 ATP + 2400 H2O + 2400 CDPglycerol + Diglucosyl 1 2 diacylglycerol → 2400 AMP + 2400 CMP + 4800 H+ + 2400 Diphosphate + Lipoteichoic acid n24 linked D alanine substituted in the cytosol. Lipoteichoic acid synthesis  n24   unliked  D alanine substituted, no gene assigned.
- 2400 CDPglycerol + Diglucosyl 1 2 diacylglycerol → 2400 CMP + 2400 H+ + Lipoteichoic acid n24 linked unsubstituted in the cytosol. Lipoteichoic acid synthesis  n24   linked  unsubstituted, no gene assigned.
- Undecaprenyl-diphospho-N-acetylmuramoyl-(N-acetylglucosamine)-L-ala-D-glu-meso-2,6-diaminopimeloyl-D-ala-D-ala → H+ + Undecaprenyl diphosphate + Peptidoglycan subunit of Bacillus subtilis in the cytosol. Peptidoglycan subunit synthesis, no gene assigned.
- UDP-N-acetyl-D-glucosamine + UDP-N-acetyl-D-mannosamine + 45 CDPglycerol → 45 CMP + 46 H+ + UDP + UMP + Glycerol teichoic acid n45 unlinked unsubstituted in the cytosol. Glycerol teichoic acid  n45   unlinked  unsubstituted, encoded by G_ST2845481734 and ST2845485047 and ST2845489254.
- 45 D-Alanine + 45 ATP + 45 H2O + UDP-N-acetyl-D-glucosamine + UDP-N-acetyl-D-mannosamine + 45 CDPglycerol → 45 AMP + 45 CMP + 91 H+ + 45 Diphosphate + UDP + UMP + Glycerol teichoic acid n45 unlinked D ala substituted in the cytosol. Glycerol teichoic acid  n45   unlinked  D ala substituted, encoded by G_ST2845481734 and ST2845485047 and ST2845489254.
- H2O + UDP-N-acetyl-D-glucosamine + UDP-N-acetyl-D-mannosamine + 45 UDPglucose + 45 CDPglycerol → 45 CMP + 91 H+ + 46 UDP + UMP + Glycerol teichoic acid n45 unlinked glucose substituted in the cytosol. Glycerol teichoic acid  n45   unlinked  glucose substituted, encoded by G_ST2845481734 and ST2845485047 and ST2845489254.